Glutathione metabolism in Coriobacterium glomerans (strain ATCC 49209 / DSM 20642 / JCM 10262 / PW2)
Subsystem of Path2Models BMID000000140448, a genome-scale metabolic model of Coriobacterium glomerans (strain ATCC 49209 / DSM 20642 / JCM 10262 / PW2). It holds 5 reactions and 5 genes.
The model assigns no subsystems; reactions are grouped by the KEGG pathway of their KEGG reaction, so a group may be only a fragment of its pathway. Arrows are two-way because the pipeline did not curate directions.

reaction | equation | compartment | EC | gene rule | PMID
MNXR2793_i: 6-phospho-D-gluconate:NADP+ 2-oxidoreductase (decarboxylating) | CO(2) + D-ribulose 5-phosphate(2-) + NADPH <=> 6-phosphonatooxy-D-gluconate + NADP(+) | intracellular | 1.1.1.-, 1.1.1.44 | Corgl_1519 or MetaCyc_GH6A_1568_MONOMER | -
MNXR2456_i: D-glucose-6-phosphate:NADP+ 1-oxidoreductase | H(+) + 6-O-phosphono-D-glucono-1,5-lactone + NADPH <=> NADP(+) + beta-D-glucose 6-phosphate(2-) | intracellular | 1.1.1.49 | - | -
MNXR4895_i: S-adenosylmethioninamine:spermidine 3-aminopropyltransferase | H(+) + 5'-S-methyl-5'-thioadenosine + spermine(4+) <=> spermidine(3+) + S-adenosylmethioninaminium | intracellular | 2.5.1.16, 2.5.1.22 | MetaCyc_GH6A_610_MONOMER | -
MNXR2832_i: gamma-L-glutamyl-L-cysteine:glycine ligase (ADP-forming) | H(+) + glutathione + ADP + phosphate <=> glycine + ATP + L-gamma-glutamyl-L-cysteinate(1-) | intracellular | 6.3.2.3 | - | -
MNXR32879_i: L-glutamate:L-cysteine gamma-ligase (ADP-forming) | H(+) + L-gamma-glutamyl-L-cysteinate(1-) + ADP + phosphate <=> ATP + L-cysteine zwitterion + L-glutamate | intracellular | 6.3.2.2 | Corgl_1102 or MetaCyc_GH6A_1134_MONOMER | -